A KEGG organism pathway
Organism: Nostoc sp. UHCC 0702 (Prokaryotes > Bacteria > Cyanobacteriota > Nostoc)
The steps and any description are KEGG's general ones. This genome's genes are matched to them by orthology.
Only part of this genome's gene assignments is listed here.

[Reaction sequence 1 (genes listed for only part of it)]
Step 1: GTP => Formamidopyrimidine nucleoside triphosphate. GTP + H2O <=> Formamidopyrimidine nucleoside triphosphate (R00428, EC 3.5.4.16). Catalysed by GTP cyclohydrolase IA: folE (JYQ62_34415).
Step 2: Formamidopyrimidine nucleoside triphosphate => 2,5-Diaminopyrimidine nucleoside triphosphate. Formamidopyrimidine nucleoside triphosphate + H2O <=> 2,5-Diaminopyrimidine nucleoside triphosphate + Formate (R05046, EC 3.5.4.16). Catalysed by GTP cyclohydrolase IA: folE.
Step 3: 2,5-Diaminopyrimidine nucleoside triphosphate <=> 2,5-Diamino-6-(5'-triphosphoryl-3',4'-trihydroxy-2'-oxopentyl)-amino-4-oxopyrimidine (R05048, EC 3.5.4.16). Catalysed by GTP cyclohydrolase IA: folE.
Step 4: 2,5-Diamino-6-(5'-triphosphoryl-3',4'-trihydroxy-2'-oxopentyl)-amino-4-oxopyrimidine => 7,8-Dihydroneopterin 3'-triphosphate. 7,8-Dihydroneopterin 3'-triphosphate + H2O <=> 2,5-Diamino-6-(5'-triphosphoryl-3',4'-trihydroxy-2'-oxopentyl)-amino-4-oxopyrimidine (R04639, EC 3.5.4.16). Catalysed by GTP cyclohydrolase IA: folE.
Step 5: 7,8-Dihydroneopterin 3'-triphosphate => 6-Carboxy-5,6,7,8-tetrahydropterin. Reaction R09959.
Step 6: 6-Carboxy-5,6,7,8-tetrahydropterin => 7-Carboxy-7-carbaguanine. Reaction R10002.
Step 7: 7-Carboxy-7-carbaguanine => 7-Cyano-7-carbaguanine. 2 ATP + Ammonia + 7-Carboxy-7-carbaguanine <=> 2 AMP + 2 Diphosphate + 7-Cyano-7-carbaguanine (R09978, EC 6.3.4.20). Catalysed by 7-cyano-7-deazaguanine synthase: queC (JYQ62_14640).
Step 8: 7-Cyano-7-carbaguanine => 7-Aminomethyl-7-carbaguanine. 7-Aminomethyl-7-carbaguanine + 2 NADP+ <=> 7-Cyano-7-carbaguanine + 2 NADPH + 2 H+ (R07605, EC 1.7.1.13). Catalysed by 7-cyano-7-deazaguanine reductase: queF (JYQ62_21385).

[Reaction sequence 2 (genes listed for only part of it)]
Step 1: GTP => Formamidopyrimidine nucleoside triphosphate. Reaction R00428 (folE), as in step 1 of reaction sequence 1.
Step 2: Formamidopyrimidine nucleoside triphosphate => 2,5-Diaminopyrimidine nucleoside triphosphate. Reaction R05046 (folE), as in step 2 of reaction sequence 1.
Step 3: 2,5-Diaminopyrimidine nucleoside triphosphate => 2,5-Diamino-6-(5'-triphosphoryl-3',4'-trihydroxy-2'-oxopentyl)-amino-4-oxopyrimidine. Reaction R05048 (folE), as in step 3 of reaction sequence 1.
Step 4: 2,5-Diamino-6-(5'-triphosphoryl-3',4'-trihydroxy-2'-oxopentyl)-amino-4-oxopyrimidine => 7,8-Dihydroneopterin 3'-triphosphate. Reaction R04639 (folE), as in step 4 of reaction sequence 1.
Step 5: 7,8-Dihydroneopterin 3'-triphosphate => Dihydroneopterin phosphate. Reaction R04638.
Step 6: Dihydroneopterin phosphate => 7,8-Dihydroneopterin. Reaction R04621.
* Alternative to steps 5-6: 7,8-Dihydroneopterin 3'-triphosphate => 7,8-Dihydroneopterin. 7,8-Dihydroneopterin 3'-triphosphate + 3 H2O <=> 7,8-Dihydroneopterin + 3 Orthophosphate (R04620, EC 3.1.3.1). Catalysed by alkaline phosphatase D: JYQ62_05585.
Step 7: 7,8-Dihydroneopterin => 6-(Hydroxymethyl)-7,8-dihydropterin. 7,8-Dihydroneopterin <=> Glycolaldehyde + 6-(Hydroxymethyl)-7,8-dihydropterin (R03504, EC 4.1.2.25). Catalysed by 7,8-dihydroneopterin aldolase/epimerase/oxygenase: folB (JYQ62_25355).
Step 8: 6-(Hydroxymethyl)-7,8-dihydropterin => 6-Hydroxymethyl-7,8-dihydropterin diphosphate. ATP + 6-(Hydroxymethyl)-7,8-dihydropterin <=> AMP + 6-Hydroxymethyl-7,8-dihydropterin diphosphate (R03503, EC 2.7.6.3). Catalysed by 2-amino-4-hydroxy-6-hydroxymethyldihydropteridine diphosphokinase: folK (JYQ62_15395).
Step 9: From the product of step 7: 6-(Hydroxymethyl)-7,8-dihydropterin => Dihydropteroate. 6-(Hydroxymethyl)-7,8-dihydropterin + 4-Aminobenzoate <=> Dihydropteroate + H2O (R03066, EC 2.5.1.15). Catalysed by dihydropteroate synthase: folP (JYQ62_31255).
Step 10: From the product of step 8: 6-Hydroxymethyl-7,8-dihydropterin diphosphate => Dihydropteroate. 6-Hydroxymethyl-7,8-dihydropterin diphosphate + 4-Aminobenzoate <=> Diphosphate + Dihydropteroate (R03067, EC 2.5.1.15). Catalysed by dihydropteroate synthase: folP.
Step 11: Dihydropteroate => Dihydrofolate. ATP + Dihydropteroate + L-Glutamate <=> ADP + Orthophosphate + Dihydrofolate (R02237, EC 6.3.2.12, 6.3.2.17). Catalysed by dihydrofolate synthase / folylpolyglutamate synthase: JYQ62_30365.
Step 12: Dihydrofolate <=> Tetrahydrofolate. Reaction R00936 or R00939.

[Further reactions]
* GTP => 2,5-Diamino-6-(5-phospho-D-ribosylamino)pyrimidin-4(3H)-one. GTP + 4 H2O <=> Formate + 2,5-Diamino-6-(5-phospho-D-ribosylamino)pyrimidin-4(3H)-one + 2 Orthophosphate (R00425, EC 3.5.4.25). Catalysed by 3,4-dihydroxy 2-butanone 4-phosphate synthase / GTP cyclohydrolase II: ribA (JYQ62_06720).
* GTP => (8S)-3',8-Cyclo-7,8-dihydroguanosine 5'-triphosphate. GTP + S-Adenosyl-L-methionine + Reduced acceptor <=> (8S)-3',8-Cyclo-7,8-dihydroguanosine 5'-triphosphate + 5'-Deoxyadenosine + L-Methionine + Acceptor (R09394, EC 4.1.99.22). Catalysed by GTP 3',8-cyclase: moaA (JYQ62_01320).
* (8S)-3',8-Cyclo-7,8-dihydroguanosine 5'-triphosphate => Precursor Z. (8S)-3',8-Cyclo-7,8-dihydroguanosine 5'-triphosphate + H2O <=> Precursor Z + Diphosphate (R11372, EC 4.6.1.17). Catalysed by cyclic pyranopterin monophosphate synthase: moaC (JYQ62_36090).
* 7,8-Dihydroneopterin => 7,8-Dihydroxanthopterin. 7,8-Dihydroneopterin + Oxygen <=> 7,8-Dihydroxanthopterin + Formate + Glycolaldehyde (R11037, EC 1.13.11.81). Catalysed by 7,8-dihydroneopterin aldolase/epimerase/oxygenase: folB.
* 7,8-Dihydroneopterin <=> 7,8-Dihydromonapterin (R11073, EC 5.1.99.8). Catalysed by 7,8-dihydroneopterin aldolase/epimerase/oxygenase: folB.
* Tetrahydrofolate <=> THF-L-glutamate. ATP + Tetrahydrofolate + L-Glutamate <=> ADP + Orthophosphate + THF-L-glutamate (R00942, EC 6.3.2.17). Catalysed by dihydrofolate synthase / folylpolyglutamate synthase: JYQ62_30365.
* THF-polyglutamate <=> THF-polyglutamate. ATP + THF-polyglutamate(n) + L-Glutamate <=> ADP + Orthophosphate + THF-polyglutamate(n+1) (R04241, EC 6.3.2.17). Catalysed by dihydrofolate synthase / folylpolyglutamate synthase: JYQ62_30365.

This pathway is Folate biosynthesis - Nostoc sp. UHCC 0702.
KEGG pathway nosu00790
Class: Metabolism > Metabolism of cofactors and vitamins

[Modules complete in this genome]
* PreQ1 biosynthesis, GTP => 7-Aminomethyl-7-deazaguanine (M00988)
